Armatimonadota (hariszaf/metabolic_toy_model): Pentose phosphate pathway
Organism: an organism or community that the file does not name
14 reactions and 12 genes.
The model file names no subsystems; reactions are grouped by the subsystem or pathway that their identifiers have in BiGG, VMH, KEGG or MetaCyc, so a group may be only a fragment of its pathway.

reaction | equation | compartment | EC | gene rule | PMID
rxn00772_c0: ATP:D-ribose 5-phosphotransferase | ATP + D-Ribose -> ADP + H+ + ribose-5-phosphate | cytosol | 2.7.1.15 | ENSB:F8uaoxDpzv8DoTf | -
rxn00777_c0: D-ribose-5-phosphate aldose-ketose-isomerase | ribose-5-phosphate <-> D-Ribulose5-phosphate | cytosol | 5.3.1.6 | ENSB:eGBwIH9VsLB0yPb | -
rxn01116_c0: D-Ribulose-5-phosphate 3-epimerase | D-Ribulose5-phosphate <-> D-Xylulose5-phosphate | cytosol | 5.1.3.1 | ENSB:sajLvXGOkzhu3dj | -
rxn01200_c0: Sedoheptulose-7-phosphate:D-glyceraldehyde-3-phosphate glycolaldehyde transferase | Glyceraldehyde3-phosphate + Sedoheptulose7-phosphate <-> ribose-5-phosphate + D-Xylulose5-phosphate | cytosol | 2.2.1.1 | ENSB:Y4ECzUU9yVVACQt | -
rxn00770_c0: ATP:D-ribose-5-phosphate diphosphotransferase | ATP + ribose-5-phosphate <-> AMP + H+ + PRPP | cytosol | 2.7.6.1 | ENSB:v4Xq2WVdYiAZrXQ | -
rxn00778_c0: D-Ribose 1,5-phosphomutase | Ribose 1-phosphate <-> ribose-5-phosphate | cytosol | 5.4.2.2, 5.4.2.7 | ENSB:1ZUKAyRrvjXL-lg | -
rxn08647_c0: ATP:(R)-glycerate 2-phosphotransferase | ATP + Glycerate -> ADP + H+ + 2-Phospho-D-glycerate | cytosol | 2.7.1.-, 2.7.1.165, 2.7.1.31 | ENSB:6eoPgk1yLNv6c9L | -
rxn01476_c0: 6-Phospho-D-glucono-1,5-lactone lactonohydrolase | H2O + 6-phospho-D-glucono-1-5-lactone -> H+ + 6-Phospho-D-gluconate | cytosol | 3.1.1.31 | ENSB:xsHwVexK_nyGKk5 | -
rxn01115_c0: 6-Phospho-D-gluconate:NADP+ 2-oxidoreductase (decarboxylating) | NADP + 6-Phospho-D-gluconate -> NADPH + CO2 + D-Ribulose5-phosphate | cytosol | 1.1.1.351, 1.1.1.44 | ENSB:LWaV8dA0Dw6Yjnh | -
rxn01986_c0: 2-Deoxy-D-ribose 1-phosphate 1,5-phosphomutase | deoxyribose-1-phosphate <-> deoxyribose-5-phosphate | cytosol | 5.4.2.7 | ENSB:1ZUKAyRrvjXL-lg | -
rxn00784_c0: 2-deoxy-D-ribose-5-phosphate acetaldehyde-lyase (D-glyceraldehyde-3-phosphate-forming) | deoxyribose-5-phosphate <-> Acetaldehyde + Glyceraldehyde3-phosphate | cytosol | 4.1.2.4 | ENSB:UBjYAktfsH36j8X | -
rxn01333_c0: sedoheptulose-7-phosphate:D-glyceraldehyde-3-phosphate glyceronetransferase | Glyceraldehyde3-phosphate + Sedoheptulose7-phosphate <-> D-fructose-6-phosphate + D-Erythrose4-phosphate | cytosol | 2.2.1.2 | ENSB:pS1CaO_VlHFWCNc | -
rxn01987_c0: Deoxyribokinase | ADP + H+ + deoxyribose-5-phosphate <-> ATP + Thyminose | cytosol | 2.7.1.15 | ENSB:F8uaoxDpzv8DoTf | -
rxn01275_c0: ATP:D-Gluconate 6-phosphotransferase | ATP + GLCN -> ADP + H+ + 6-Phospho-D-gluconate | cytosol | 2.7.1.12 | ENSB:7ple_wRD0QRjeJA | -